iCW773_exchangefunction_psilocybin (27410/group-assignment-2021-Group-13-Psilocybin-production-in-Corynebacterium-glutamicum): Histidine metabolism
Organism: Corynebacterium glutamicum ATCC 13032
10 reactions and 12 genes.
The model file names no subsystems; reactions are grouped by the subsystem or pathway that their identifiers have in BiGG, VMH, KEGG or MetaCyc, so a group may be only a fragment of its pathway.

1. phosphoribosylpyrophosphate synthetase, EC 2.7.6.1
   ATP + alpha_D_Ribose 5-phosphate -> AMP + H+ + 5-Phospho-alpha_D_ribose 1_Diphosphate  (cytosol)
   Genes: cg1075

2. ATP phosphoribosyltransferase, EC 2.4.2.17
   ATP + 5-Phospho-alpha_D_ribose 1_Diphosphate -> Diphosphate + 1-(5-Phosphoribosyl)-ATP  (cytosol)
   Genes: cg1698

3. phosphoribosyL_ATP pyrophosphatase, EC 3.6.1.31
   H2O + 1-(5-Phosphoribosyl)-ATP -> H+ + Diphosphate + 1-(5-Phosphoribosyl)-AMP  (cytosol)
   Genes: cg1699

4. phosphoribosyL_AMP cyclohydrolase, EC 3.5.4.19
   H2O + 1-(5-Phosphoribosyl)-AMP -> 1-(5-Phosphoribosyl)-5-[(5-phosphoribosylamino)methylideneamino]imidazole-4-carboxamide  (cytosol)
   Genes: cg2296

5. 1-(5-phosphoribosyl)-5-[(5-phosphoribosylamino)methylideneamino)imidazole-4-carboxamide isomerase, EC 5.3.1.16
   1-(5-Phosphoribosyl)-5-[(5-phosphoribosylamino)methylideneamino]imidazole-4-carboxamide -> 5-[(5-phospho-1_Deoxyribulos-1-ylamino)methylideneamino]-1-(5-phosphoribosyl)imidazole-4-carboxamide  (cytosol)
   Genes: cg2299

6. Imidazole-glyceroL_3-phosphate synthase, EC 2.4.2.-, 4.1.3.-, 4.3.2.
   L_Glutamine + 5-[(5-phospho-1_Deoxyribulos-1-ylamino)methylideneamino]-1-(5-phosphoribosyl)imidazole-4-carboxamide -> 5-Amino-1-(5-Phospho D ribosyl)imidazole-4-carboxamide + D_erythro-1-(ImidazoL_4-yl)glycerol 3-phosphate + L_Glutamate + H+  (cytosol)
   Genes: cg2297 and cg2300

7. imidazoleglyceroL_phosphate dehydratase, EC 4.2.1.19
   D_erythro-1-(ImidazoL_4-yl)glycerol 3-phosphate -> H2O + 3-(ImidazoL_4-yl)-2-oxopropyl phosphate  (cytosol)
   Genes: cg2303

8. histidinoL_phosphate transaminase, EC 2.6.1.9
   L_Glutamate + 3-(ImidazoL_4-yl)-2-oxopropyl phosphate -> 2-Oxoglutarate + L_Histidinol phosphate  (cytosol)
   Genes: cg0267 or cg2304

9. histidinoL_phosphatase, EC 3.1.3.15
   H2O + L_Histidinol phosphate -> L_Histidinol + Phosphate  (cytosol)
   Genes: cg0910

10. histidinol dehydrogenase, EC 1.1.1.23
   H2O + L_Histidinol + 2 NAD+ -> 3 H+ + L_Histidine + 2 NADH  (cytosol)
   Genes: cg2305